Model Exported from COBRA Toolbox (hongzhonglu/yeast_GEM_multi_omics_analysis): Valine, leucine and isoleucine metabolism
Organism: Saccharomyces cerevisiae S288C
17 reactions and 10 genes.

- 2-oxobutanoate + H+ + pyruvate => (S)-2-acetyl-2-hydroxybutanoate + carbon dioxide in the cytoplasm. 2-aceto-2-hydroxybutanoate synthase, encoded by (ILV6 [YCL009C] and ILV2 [YMR108W]) or ILV2 [YMR108W].
- (S)-2-acetyl-2-hydroxybutanoate + H+ + NADPH => (2R,3R)-2,3-dihydroxy-3-methylpentanoate + NADP(+) in the cytoplasm. ketol-acid reductoisomerase (2-aceto-2-hydroxybutanoate), encoded by ILV5 [YLR355C].
- (2R,3R)-2,3-dihydroxy-3-methylpentanoate => (S)-3-methyl-2-oxopentanoate + H2O in the cytoplasm. dihydroxy-acid dehydratase (2,3-dihydroxy-3-methylpentanoate), encoded by ILV3 [YJR016C].
- 3-methyl-2-oxobutanoate + acetyl-CoA + H2O => 2-isopropylmalate + coenzyme A + H+ in the cytoplasm. 2-isopropylmalate synthase, encoded by LEU4 [YNL104C] or LEU9 [YOR108W].
- 2-isopropylmaleic acid + H2O <=> 2-isopropylmalate in the cytoplasm. 2-isopropylmalate hydratase, encoded by LEU1 [YGL009C].
- (2S)-2-isopropyl-3-oxosuccinate + H+ => 4-methyl-2-oxopentanoate + carbon dioxide in the cytoplasm. 2-oxo-4-methyl-3-carboxypentanoate decarboxylation, no gene assigned.
- (2R,3S)-3-isopropylmalate <=> 2-isopropylmaleic acid + H2O in the cytoplasm. 3-isopropylmalate dehydratase, encoded by LEU1 [YGL009C].
- (2R,3S)-3-isopropylmalate + NAD => (2S)-2-isopropyl-3-oxosuccinate + H+ + NADH in the cytoplasm. 3-isopropylmalate dehydrogenase, encoded by LEU2 [YCL018W].
- (2S)-2-isopropyl-3-oxosuccinate + H+ => 4-methyl-2-oxopentanoate + carbon dioxide in the cytoplasm. 2-oxo-4-methyl-3-carboxypentanoate decarboxylation, no gene assigned.
- 2-oxoglutarate + L-leucine <=> 4-methyl-2-oxopentanoate + L-glutamate in the cytoplasm. leucine transaminase, encoded by BAT2 [YJR148W].
- 2-oxoglutarate + L-isoleucine <=> (S)-3-methyl-2-oxopentanoate + L-glutamate in the cytoplasm. isoleucine transaminase, encoded by BAT2 [YJR148W].
- H+ + 2 pyruvate => 2-acetyllactic acid + carbon dioxide in the cytoplasm. acetolactate synthase, encoded by (ILV6 [YCL009C] and ILV2 [YMR108W]) or ILV2 [YMR108W].
- 2-acetyllactic acid + H+ + NADPH => (R)-2,3-dihydroxy-3-methylbutanoate + NADP(+) in the cytoplasm. acetohydroxy acid isomeroreductase, encoded by ILV5 [YLR355C].
- (R)-2,3-dihydroxy-3-methylbutanoate => 3-methyl-2-oxobutanoate + H2O in the cytoplasm. dihydroxy-acid dehydratase (2,3-dihydroxy-3-methylbutanoate), encoded by ILV3 [YJR016C].
- 3-methyl-2-oxobutanoate + acetyl-CoA + H2O => 2-isopropylmalate + coenzyme A + H+ in the cytoplasm. 2-isopropylmalate synthase, encoded by LEU4 [YNL104C].
- 2-oxoglutarate + L-valine <=> 3-methyl-2-oxobutanoate + L-glutamate in the cytoplasm. valine transaminase, mitochondiral, encoded by BAT1 [YHR208W].
- NAD + (2R,3S)-3-methylmalate => 2-oxobutanoate + carbon dioxide + NADH in the cytoplasm. (2R,3S)-3-methylmalate:NAD+ oxidoreductase, no gene assigned. metabolites observed in metabolomics data (PR #156)

Genes: ILV6, ILV2, LEU1, LEU4, LEU9, LEU2, ILV5, ILV3, BAT2, BAT1